De Novo Triacylglycerol Biosynthesis TG(10:0/13:0/a-15:0) (SMP0031736, PW032635)

Organism: Homo sapiens
Category: Metabolite Pathway / Metabolic

Description:
A triglyceride (TG, triacylglycerol, TAG, or triacylglyceride) is an ester derived from glycerol and three fatty acids. Triglycerides are the main constituents of body fat in humans and other animals, as well as vegetable fat. They are also present in the blood to enable the bidirectional transference of adipose fat and blood glucose from the liver, and are a major component of human skin oils. (Wikipedia) De novo biosynthesis of triglycerides is also known as the phosphatidic acid pathway, and it is mainly associated with the liver and adipose tissue. All membrane-localized enzymes are coloured dark green in the image. First, dihydroxyacetone phosphate (or glycerone phosphate) from glycolysis is used by the cytosolic enzyme glycerol-3-phosphate dehydrogenase [NAD(+)] to synthesize sn-glycerol 3-phosphate. Second, the mitochondrial outer membrane enzyme glycerol-3-phosphate acyltransferase esterifies an acyl-group to the sn-1 position of sn-glycerol 3-phosphate to form 1-acyl-sn-glycerol 3-phosphate (lysophosphatidic acid or LPA). The next three steps are localized to the endoplasmic reticulum membrane. The enzyme 1-acyl-sn-glycerol-3-phosphate acyltransferase converts LPA into phosphatidic acid (1,2-diacyl-sn-glycerol 3-phosphate) by esterifying an acyl-group to the sn-2 position of the glycerol backbone. Next, magnesium-dependent phosphatidate phosphatase catalyzes the conversion of phosphatidic acid into diacylglycerol. Last, the enzyme diacylglycerol O-acyltransferase synthesizes triacylglycerol from diacylglycerol and a fatty acyl-CoA.

Reactions:
1. NADH + Dihydroxyacetone phosphate + Hydrogen Ion => NAD + Glycerol 3-phosphate; enzyme: Glycerol-3-phosphate dehydrogenase [NAD(+)], cytoplasmic (GPD1)
2. Decanoyl-CoA + Glycerol 3-phosphate => Coenzyme A + LPA(10:0/0:0); enzyme: Glycerol-3-phosphate acyltransferase 1, mitochondrial (GPAM)
3. Tridecanoyl-CoA + LPA(10:0/0:0) => Coenzyme A + PA(10:0/13:0); enzyme: 1-acyl-sn-glycerol-3-phosphate acyltransferase alpha (AGPAT1)
4. Water + PA(10:0/13:0) => DG(10:0/13:0/0:0) + Phosphate; enzyme: Phosphatidate phosphatase LPIN1 (LPIN1)
5. DG(10:0/13:0/0:0) + Anteisopentadecanoyl-CoA => Coenzyme A + TG(10:0/13:0/a-15:0); enzyme: Diacylglycerol O-acyltransferase 1 (DGAT1)

Linked pathways:
Glycolysis via Dihydroxyacetone phosphate

Proteins:
Glycerol-3-phosphate acyltransferase 1, mitochondrial (GPAM, Q9HCL2); Glycerol-3-phosphate dehydrogenase [NAD(+)], cytoplasmic (GPD1, P21695); 1-acyl-sn-glycerol-3-phosphate acyltransferase alpha (AGPAT1, Q99943); Diacylglycerol O-acyltransferase 1 (DGAT1, O75907); Phosphatidate phosphatase LPIN1 (LPIN1, Q14693)

Metabolites:
Anteisopentadecanoyl-CoA; Coenzyme A; DG(10:0/13:0/0:0); Decanoyl-CoA; Dihydroxyacetone phosphate; Glycerol 3-phosphate; Hydrogen Ion; LPA(10:0/0:0); NAD; NADH; PA(10:0/13:0); Phosphate; TG(10:0/13:0/a-15:0); Tridecanoyl-CoA; Water

References:
PMID 18238778, PMID 21873652, PMID 16214399, PMID 8944226, PMID 24549054, PMID 7772607, PMID 14702039, PMID 17974005